# Sphingolipid metabolism - Bacillus sp. YP1
KEGG pathway bacy00600
Organism: Bacillus sp. YP1 (Prokaryotes > Bacteria > Bacilli > Bacillus)
Derived from the reference map by orthology, which does not show that the pathway is active here.
Class: Metabolism > Lipid metabolism

Reactions:
- Digalactosylceramide => Galactosylceramide. Digalactosylceramide + H2O <=> Galactosylceramide + D-Galactose (R04019, EC 3.2.1.22). Catalysed by alpha-galactosidase: QF06_13340.
- Lactosylceramide => Glucosylceramide. Lactosylceramide + H2O <=> Glucosylceramide + D-Galactose (R03355, EC 3.2.1.23). Catalysed by beta-galactosidase: QF06_02445.
- alpha-D-Galactosyl-(1->4)-beta-D-galactosyl-(1->4)-beta-D-glucosyl-(1<->1)-ceramide => Lactosylceramide. alpha-D-Galactosyl-(1->4)-beta-D-galactosyl-(1->4)-beta-D-glucosyl-(1<->1)-ceramide + H2O <=> D-Galactose + Lactosylceramide (R03618, EC 3.2.1.22). Catalysed by alpha-galactosidase: QF06_13340.
